One subsystem of agita_genomic (mishakula-group/Dechloromonas_agitata_GSM), a genome-scale metabolic model of an organism or community that the file does not name: 9 reactions and 1 gene.

reaction | equation | compartment | EC | gene rule | PMID
Phosphatidylcholine 2-acylhydrolase | H2O-c0 + Lecithin-c0 <-> H+-c0 + Carboxylic acid-c0 + 2-Lysolecithin | cytosol | 3.1.1.4 | NZ_KI912532_1_2505450_2504419 | -
Plasmenylethanolamine 2-acylhydrolase | H2O-c0 + Plasmenylethanolamine <-> H+-c0 + Carboxylic acid-c0 + 1-Alkenylglycerophosphoethanolamine | cytosol | 3.1.1.4 | NZ_KI912532_1_2505450_2504419 | -
Plasmanylcholine 2-acylhydrolase | H2O-c0 + 1-Radyl-2-acyl-sn-glycero-3-phosphocholine <-> H+-c0 + Carboxylic acid-c0 + 1-Alkyl-sn-glycero-3-phosphocholine-c0 | cytosol | 3.1.1.4 | NZ_KI912532_1_2505450_2504419 | -
Plasmenylcholine 2-acylhydrolase | H2O-c0 + Plasmenylcholine <-> H+-c0 + Carboxylic acid-c0 + 1-Alkenylglycerophosphocholine | cytosol | 3.1.1.4 | NZ_KI912532_1_2505450_2504419 | -
Plasmenylcholine 2-acylhydrolase | H2O-c0 + Plasmenylcholine <-> H+-c0 + Alkanate + 1-Alkenylglycerophosphocholine | cytosol | 3.1.1.4 | NZ_KI912532_1_2505450_2504419 | -
Phospholipase A2 (phosphatidate, n-C14:0) (periplasm) | H2O-c0 + 1,2-ditetradecanoyl-sn-glycerol 3-phosphate-c0 -> 2 H+-c0 + Myristic acid + 1-tetradecanoyl-sn-glycerol 3-phosphate-c0 | cytosol | 3.1.1.4 | NZ_KI912532_1_2505450_2504419 | -
Phospholipase A2 (phosphatidate, n-C18:0) (periplasm) | H2O-c0 + 1,2-dioctadecanoyl-sn-glycerol 3-phosphate-c0 -> 2 H+-c0 + ocdca-c0 + 1-octadecanoyl-sn-glycerol 3-phosphate-c0 | cytosol | 3.1.1.4 | NZ_KI912532_1_2505450_2504419 | -
Phospholipase A2 (phosphatidylglycerol, n-C12:0) (periplasm) | H2O-c0 + Phosphatidylglycerol didodecanoyl -> H+-c0 + ddca + 1-Acyl-sn-glycero-3-phosphoglycerol dodecanoyl | cytosol | 3.1.1.4 | NZ_KI912532_1_2505450_2504419 | -
Phospholipase A2 (phosphatidylglycerol, n-C14:0) (periplasm) | H2O-c0 + Phosphatidylglycerol ditetradecanoyl -> H+-c0 + Myristic acid + 1-Acyl-sn-glycero-3-phosphoglycerol tetradecanoyl | cytosol | 3.1.1.4 | NZ_KI912532_1_2505450_2504419 | -

Subsystem: aspirin triggered resolvin E biosynthesis